PneurophiliaMK1 (maureencarey/paradigm): Purine metabolism
Organism: an organism or community that the file does not name
3 reactions and 2 genes.
The model file names no subsystems; reactions are grouped by the subsystem or pathway that their identifiers have in BiGG, VMH, KEGG or MetaCyc, so a group may be only a fragment of its pathway.

1. Nucleoside diphosphate kinase  ATPIDP, EC 2.7.4.6
   ATP + IDP → ADP + ITP  (cytosol)
   Genes: M153_14900013446-t31_1-p1
   Rhea 30348, 30349; KEGG R00722; MetaNetX MNXR101941

2. DGTP:pyruvate 2-O-phosphotransferase, cytosol, EC 2.7.1.40
   DGDP + H+ + Phosphoenolpyruvate → DGTP + Pyruvate  (cytosol)
   Genes: M153_100058818-t31_1-p1
   Rhea 30791, 30794; KEGG R01858; MetaNetX MNXR95613

3. DATP:pyruvate O2-phosphotransferase Purine metabolism EC:2.7.1.40
   DADP + H+ + Phosphoenolpyruvate → DATP + Pyruvate  (cytosol)
   Rhea 30730, 30728; KEGG R01138; MetaNetX MNXR97145

Genes: M153_14900013446-t31_1-p1, M153_100058818-t31_1-p1